SRR9220556.asm1 (Gibbons-Lab/2021_microbiome_course_data): Transport, Outer Membrane Porin (part 1 of 2)
Organism: an organism or community that the file does not name
286 reactions and 11 genes.
The model file names no subsystems; reactions are grouped by the subsystem or pathway that their identifiers have in BiGG, VMH, KEGG or MetaCyc, so a group may be only a fragment of its pathway.

1. (R)-Propane-1,2-diol transport via diffusion (extracellular to periplasm)
   (R)-Propane-1,2-diol [extracellular space] <-> (R)-Propane-1,2-diol [periplasm]
   Genes: k141_139_165 or k141_33_89 or k141_54_9 or k141_5_97

2. (S)-Propane-1,2-diol transport via diffusion (extracellular to periplasm)
   (S)-Propane-1,2-diol [extracellular space] <-> (S)-Propane-1,2-diol [periplasm]
   Genes: k141_139_165 or k141_33_89 or k141_54_9 or k141_5_97

3. 23cAMP transport via diffusion (extracellular to periplasm)
   2',3'-Cyclic AMP [extracellular space] <-> 2',3'-Cyclic AMP [periplasm]
   Genes: k141_139_165 or k141_33_89 or k141_54_9 or k141_5_97

4. 23cCMP transport via diffusion (extracellular to periplasm)
   2',3'-Cyclic CMP [extracellular space] <-> 2',3'-Cyclic CMP [periplasm]
   Genes: k141_139_165 or k141_33_89 or k141_54_9 or k141_5_97

5. 23cGMP transport via diffusion (extracellular to periplasm)
   2',3'-Cyclic GMP [extracellular space] <-> 2',3'-Cyclic GMP [periplasm]
   Genes: k141_139_165 or k141_33_89 or k141_54_9 or k141_5_97

6. 23cUMP transport via diffusion (extracellular to periplasm)
   2',3'-Cyclic UMP [extracellular space] <-> 2',3'-Cyclic UMP [periplasm]
   Genes: k141_139_165 or k141_33_89 or k141_54_9 or k141_5_97

7. 2,3-diaminopropionate transport via diffusion
   2,3-diaminopropionate [extracellular space] <-> 2,3-diaminopropionate [periplasm]
   Genes: k141_139_165 or k141_33_89 or k141_54_9 or k141_5_97

8. Meso-2,6-Diaminoheptanedioate transport via diffusion (extracellular to periplasm)
   Meso-2,6-Diaminoheptanedioate [extracellular space] <-> Meso-2,6-Diaminoheptanedioate [periplasm]
   Genes: k141_139_165 or k141_33_89 or k141_54_9 or k141_5_97

9. D Glycerate 2 phosphate transport via diffusion extracellular to periplasm
   D-Glycerate 2-phosphate [extracellular space] <-> D-Glycerate 2-phosphate [periplasm]
   Genes: k141_139_165 or k141_33_89 or k141_54_9 or k141_5_97

10. Dihydroxyphenylacetaldehyde transport via diffusion (extracellular to periplasm)
   3,4-Dihydroxyphenylacetaldehyde [extracellular space] <-> 3,4-Dihydroxyphenylacetaldehyde [periplasm]
   Genes: k141_139_165 or k141_33_89 or k141_54_9 or k141_5_97

11. 3AMP transport via diffusion (extracellular to periplasm)
   3 AMP [extracellular space] <-> 3 AMP [periplasm]
   Genes: k141_139_165 or k141_33_89 or k141_54_9 or k141_5_97

12. 3CMP transport via diffusion (extracellular to periplasm)
   3 CMP [extracellular space] <-> 3 CMP [periplasm]
   Genes: k141_139_165 or k141_33_89 or k141_54_9 or k141_5_97

13. 3GMP transport via diffusion (extracellular to periplasm)
   Guanosine 3 phosphate [extracellular space] <-> Guanosine 3 phosphate [periplasm]
   Genes: k141_139_165 or k141_33_89 or k141_54_9 or k141_5_97

14. LalaDgluMdap (tripeptide) transport via diffusion (extracellular to periplasm)
   L-alanine-D-glutamate-meso-2,6-diaminoheptanedioate [extracellular space] <-> L-alanine-D-glutamate-meso-2,6-diaminoheptanedioate [periplasm]
   Genes: k141_139_165 or k141_33_89 or k141_54_9 or k141_5_97

15. 3 Phospho D glycerate transport via diffusion extracellular to periplasm
   3-Phospho-D-glycerate [extracellular space] <-> 3-Phospho-D-glycerate [periplasm]
   Genes: k141_139_165 or k141_33_89 or k141_54_9 or k141_5_97

16. 3UMP transport via diffusion (extracellular to periplasm)
   3 UMP [extracellular space] <-> 3 UMP [periplasm]
   Genes: k141_139_165 or k141_33_89 or k141_54_9 or k141_5_97

17. 3 hydroxyphenylacetic acid transport via diffusion extracellular to periplasm
   3 Hydroxyphenylacetic acid C8H8O3 [extracellular space] <-> 3 Hydroxyphenylacetic acid C8H8O3 [periplasm]
   Genes: k141_139_165 or k141_33_89 or k141_54_9 or k141_5_97

18. 4-hydroxyphenylacetaldehyde transport via diffusion (extracellular to periplasm)
   4-Hydroxyphenylacetaldehyde [extracellular space] <-> 4-Hydroxyphenylacetaldehyde [periplasm]
   Genes: k141_139_165 or k141_33_89 or k141_54_9 or k141_5_97

19. LalaDgluMdapDala (pentapeptide) transport via diffusion (extracellular to periplasm)
   L-alanine-D-glutamate-meso-2,6-diaminoheptanedioate-D-alanine [extracellular space] <-> L-alanine-D-glutamate-meso-2,6-diaminoheptanedioate-D-alanine [periplasm]
   Genes: k141_139_165 or k141_33_89 or k141_54_9 or k141_5_97

20. 4 hydroxyphenylacetate transport via diffusion extracellular to periplasm
   4 Hydroxyphenylacetic acid C8H8O3 [extracellular space] <-> 4 Hydroxyphenylacetic acid C8H8O3 [periplasm]
   Genes: k141_139_165 or k141_33_89 or k141_54_9 or k141_5_97

21. 5-Dehydro-D-gluconate transport via diffusion (extracellular to periplasm)
   5-Dehydro-D-gluconate [extracellular space] <-> 5-Dehydro-D-gluconate [periplasm]
   Genes: k141_139_165 or k141_33_89 or k141_54_9 or k141_5_97

22. 5-Methylthio-D-ribose transport via proton diffusion (extracellular to periplasm)
   5-Methylthio-D-ribose [extracellular space] <-> 5-Methylthio-D-ribose [periplasm]
   Genes: k141_139_165 or k141_33_89 or k141_54_9 or k141_5_97

23. 4-aminobutyrate transport via diffusion (extracellular to periplasm)
   4-Aminobutanoate [extracellular space] <-> 4-Aminobutanoate [periplasm]
   Genes: k141_139_165 or k141_33_89 or k141_54_9 or k141_5_97

24. Acetoacetate transport via diffusion (extracellular to periplasm)
   Acetoacetate [extracellular space] <-> Acetoacetate [periplasm]
   Genes: k141_139_165 or k141_33_89 or k141_54_9 or k141_5_97

25. Acetaldehyde transport via diffusion (extracellular to periplasm)
   Acetaldehyde [extracellular space] <-> Acetaldehyde [periplasm]
   Genes: k141_139_165 or k141_33_89 or k141_54_9 or k141_5_97

26. N-acetyl-D-galactosamine 1-phosphate transport via diffusion (extracellular to periplasm)
   N-Acetyl-D-galactosamine 1-phosphate [extracellular space] <-> N-Acetyl-D-galactosamine 1-phosphate [periplasm]
   Genes: k141_139_165 or k141_33_89 or k141_54_9 or k141_5_97

27. N-acetyl-D-galactosamine transport via diffusion (extracellular to periplasm)
   N-Acetyl-D-galactosamine [extracellular space] <-> N-Acetyl-D-galactosamine [periplasm]
   Genes: k141_139_165 or k141_33_89 or k141_54_9 or k141_5_97

28. N-acetyl-D-glucosamine 1-phosphate transport via diffusion (extracellular to periplasm)
   N-Acetyl-D-glucosamine 1-phosphate [extracellular space] <-> N-Acetyl-D-glucosamine 1-phosphate [periplasm]
   Genes: k141_139_165 or k141_33_89 or k141_54_9 or k141_5_97

29. N-Acetyl-D-glucosamine transport via diffusion (extracellular to periplasm)
   N-Acetyl-D-glucosamine [extracellular space] <-> N-Acetyl-D-glucosamine [periplasm]
   Genes: k141_139_165 or k141_33_89 or k141_54_9 or k141_5_97

30. N-acetyl-D-mannosamine transport via diffusion (extracellular to periplasm)
   N-Acetyl-D-mannosamine [extracellular space] <-> N-Acetyl-D-mannosamine [periplasm]
   Genes: k141_139_165 or k141_33_89 or k141_54_9 or k141_5_97

31. N-acetylmuramate transport via diffusion (extracellular to periplasm)
   N-Acetylmuramate [extracellular space] -> N-Acetylmuramate [periplasm]
   Genes: k141_139_165 or k141_33_89 or k141_54_9 or k141_5_97

32. Cisaconitat transport via diffusion extracellular to periplasm
   Cis-Aconitate [extracellular space] <-> Cis-Aconitate [periplasm]
   Genes: k141_139_165 or k141_33_89 or k141_54_9 or k141_5_97

33. O-Acetyl-L-serine transport via diffusion (extracellular to periplasm)
   O-Acetyl-L-serine [extracellular space] <-> O-Acetyl-L-serine [periplasm]
   Genes: k141_139_165 or k141_33_89 or k141_54_9 or k141_5_97

34. Acetate transport via diffusion (extracellular to periplasm)
   Acetate [extracellular space] <-> Acetate [periplasm]
   Genes: k141_139_165 or k141_33_89 or k141_54_9 or k141_5_97

35. Adenine transport via diffusion (extracellular to periplasm)
   Adenine [extracellular space] <-> Adenine [periplasm]
   Genes: k141_139_165 or k141_33_89 or k141_54_9 or k141_5_97

36. AEP transport via diffusion extracellular to periplasm
   2-Aminoethylphosphonate [extracellular space] <-> 2-Aminoethylphosphonate [periplasm]
   Genes: k141_139_165 or k141_33_89 or k141_54_9 or k141_5_97

37. Agmatine transport via diffusion (extracellular to periplasm)
   Agmatine [extracellular space] <-> Agmatine [periplasm]
   Genes: k141_139_165 or k141_33_89 or k141_54_9 or k141_5_97

38. Aminoimidazole riboside transport via diffusion extracellular to periplasm
   Aminoimidazole-riboside [extracellular space] <-> Aminoimidazole-riboside [periplasm]
   Genes: k141_139_165 or k141_33_89 or k141_54_9 or k141_5_97

39. Alpha-ketoglutarate transport via diffusion (extracellular to periplasm)
   2-Oxoglutarate [extracellular space] <-> 2-Oxoglutarate [periplasm]
   Genes: k141_139_165 or k141_33_89 or k141_54_9 or k141_5_97

40. D-alanyl-D-alanine (DalaDala) transport via diffusion (extracellular to periplasm)
   D-Alanyl-D-alanine [extracellular space] <-> D-Alanyl-D-alanine [periplasm]
   Genes: k141_139_165 or k141_33_89 or k141_54_9 or k141_5_97

41. L-alanine transport via diffusion (extracellular to periplasm)
   L-Alanine [extracellular space] <-> L-Alanine [periplasm]
   Genes: k141_139_165 or k141_33_89 or k141_54_9 or k141_5_97

42. Allantoin transport via diffusion (extracellular to periplasm)
   Allantoin [extracellular space] <-> Allantoin [periplasm]
   Genes: k141_139_165 or k141_33_89 or k141_54_9 or k141_5_97

43. Allose transport via diffusion (extracellular to periplasm)
   D-Allose [extracellular space] <-> D-Allose [periplasm]
   Genes: k141_139_165 or k141_33_89 or k141_54_9 or k141_5_97

44. AMP transport via diffusion (extracellular to periplasm)
   AMP [extracellular space] <-> AMP [periplasm]
   Genes: k141_139_165 or k141_33_89 or k141_54_9 or k141_5_97

45. GlcNAc-anhMurNAc transport via diffusion (extracellular to periplasm)
   N-Acetyl-D-glucosamine(anhydrous)N-Acetylmuramic acid [extracellular space] <-> N-Acetyl-D-glucosamine(anhydrous)N-Acetylmuramic acid [periplasm]
   Genes: k141_139_165 or k141_33_89 or k141_54_9 or k141_5_97

46. Arbutin transport via diffusion (extracellular to periplasm)
   Arbutin [extracellular space] -> Arbutin [periplasm]
   Genes: k141_139_165 or k141_33_89 or k141_54_9 or k141_5_97

47. L-arabinose transport via diffusion (extracellular to periplasm)
   L-Arabinose [extracellular space] <-> L-Arabinose [periplasm]
   Genes: k141_139_165 or k141_33_89 or k141_54_9 or k141_5_97

48. L-arginine transport via diffusion (extracellular to periplasm)
   L-Arginine [extracellular space] <-> L-Arginine [periplasm]
   Genes: k141_139_165 or k141_33_89 or k141_54_9 or k141_5_97

49. L-ascorbate transport via diffusion (extracellular to periplasm)
   L-Ascorbate [extracellular space] <-> L-Ascorbate [periplasm]
   Genes: k141_139_165 or k141_33_89 or k141_54_9 or k141_5_97

50. L-asparagine transport via diffusion (extracellular to periplasm)
   L-Asparagine [extracellular space] <-> L-Asparagine [periplasm]
   Genes: k141_139_165 or k141_33_89 or k141_54_9 or k141_5_97

51. Arsenite transport via diffusion (extracellular to periplasm)
   Arsenite [extracellular space] <-> Arsenite [periplasm]
   Genes: k141_139_165 or k141_33_89 or k141_54_9 or k141_5_97

52. L-aspartate transport via diffusion (extracellular to periplasm)
   L-Aspartate [extracellular space] <-> L-Aspartate [periplasm]
   Genes: k141_139_165 or k141_33_89 or k141_54_9 or k141_5_97

53. Beta-alanine transport via diffusion (extracellular to periplasm)
   Beta-Alanine [extracellular space] <-> Beta-Alanine [periplasm]
   Genes: k141_139_165 or k141_33_89 or k141_54_9 or k141_5_97

54. Biotin transport via diffusion (extracellular to periplasm)
   Biotin [extracellular space] <-> Biotin [periplasm]
   Genes: k141_139_165 or k141_33_89 or k141_54_9 or k141_5_97

55. Butanesulfonate transport via diffusion (extracellular to periplasm)
   Butanesulfonate [extracellular space] <-> Butanesulfonate [periplasm]
   Genes: k141_139_165 or k141_33_89 or k141_54_9 or k141_5_97

56. Butyrate transport via diffusion (extracellular to periplasm)
   Butyrate (n-C4:0) [extracellular space] <-> Butyrate (n-C4:0) [periplasm]
   Genes: k141_139_165 or k141_33_89 or k141_54_9 or k141_5_97

57. Calcium (Ca+2) transport via diffusion (extracellular to periplasm), EC 3.6.3.8
   Calcium [extracellular space] <-> Calcium [periplasm]
   Genes: k141_139_165 or k141_33_89 or k141_54_9 or k141_5_97

58. Cadmium (Cd+2) transport via diffusion (extracellular to periplasm)
   Cadmium [extracellular space] <-> Cadmium [periplasm]
   Genes: k141_139_165 or k141_33_89 or k141_54_9 or k141_5_97

59. L-Cysteinylglycine transport via diffusion (extracellular to periplasm)
   Cys Gly [extracellular space] <-> Cys Gly [periplasm]
   Genes: k141_139_165 or k141_33_89 or k141_54_9 or k141_5_97

60. Choline transport via diffusion (extracellular to periplasm)
   Choline [extracellular space] <-> Choline [periplasm]
   Genes: k141_139_165 or k141_33_89 or k141_54_9 or k141_5_97

61. Chitobiose transport via diffusion (extracellular to periplasm)
   N,N'-diacetylchitobiose [extracellular space] <-> N,N'-diacetylchitobiose [periplasm]
   Genes: k141_139_165 or k141_155_103 or k141_33_89 or k141_54_9 or k141_5_97

62. Citrate transport via diffusion (extracellular to periplasm)
   Citrate [extracellular space] <-> Citrate [periplasm]
   Genes: k141_139_165 or k141_33_89 or k141_54_9 or k141_5_97

63. Cellobiose transport transport via diffusion extracellular to periplasm
   Cellobiose [extracellular space] <-> Cellobiose [periplasm]
   Genes: k141_139_165 or k141_33_89 or k141_54_9 or k141_5_97

64. Chloride (Cl-1) transport via diffusion (extracellular to periplasm)
   Chloride [extracellular space] <-> Chloride [periplasm]
   Genes: k141_139_165 or k141_33_89 or k141_54_9 or k141_5_97

65. CMP transport via diffusion (extracellular to periplasm)
   CMP [extracellular space] <-> CMP [periplasm]
   Genes: k141_139_165 or k141_33_89 or k141_54_9 or k141_5_97

66. Chloramphenicol transport via diffusion (extracellular to periplasm)
   Chloramphenicol [extracellular space] <-> Chloramphenicol [periplasm]
   Genes: k141_139_165 or k141_33_89 or k141_54_9 or k141_5_97

67. CO2 transport via diffusion (extracellular to periplasm)
   CO2 [extracellular space] <-> CO2 [periplasm]
   Genes: k141_139_165 or k141_33_89 or k141_54_9 or k141_5_97 (can also be spontaneous)

68. Cobalt (Co+2) transport via diffusion (extracellular to periplasm)
   Co2+ [extracellular space] <-> Co2+ [periplasm]
   Genes: k141_139_165 or k141_33_89 or k141_54_9 or k141_5_97

69. L-carnitine transport via diffusion (extracellular to periplasm)
   L-Carnitine [extracellular space] <-> L-Carnitine [periplasm]
   Genes: k141_139_165 or k141_33_89 or k141_54_9 or k141_5_97

70. Cytosine transport via diffusion (extracellular to periplasm)
   Cytosine [extracellular space] <-> Cytosine [periplasm]
   Genes: k141_139_165 or k141_33_89 or k141_54_9 or k141_5_97

71. Copper (Cu+2) transport via diffusion (extracellular to periplasm)
   Copper [extracellular space] <-> Copper [periplasm]
   Genes: k141_139_165 or k141_33_89 or k141_54_9 or k141_5_97

72. Copper (Cu+1) transport via diffusion (extracellular to periplasm)
   Cu+ [extracellular space] <-> Cu+ [periplasm]
   Genes: k141_139_165 or k141_33_89 or k141_54_9 or k141_5_97

73. Cyanide transport via diffusion (extracellular to periplasm)
   Hydrogen cyanide [extracellular space] <-> Hydrogen cyanide [periplasm]
   Genes: k141_139_165 or k141_33_89 or k141_54_9 or k141_5_97

74. Cyanate transport via diffusion (extracellular to periplasm)
   Cyanate [extracellular space] <-> Cyanate [periplasm]
   Genes: k141_139_165 or k141_33_89 or k141_54_9 or k141_5_97

75. D-cysteine transport via diffusion (extracellular to periplasm)
   D-Cysteine [extracellular space] <-> D-Cysteine [periplasm]
   Genes: k141_139_165 or k141_33_89 or k141_54_9 or k141_5_97

76. L-cysteine transport via diffusion (extracellular to periplasm)
   L-Cysteine [extracellular space] <-> L-Cysteine [periplasm]
   Genes: k141_139_165 or k141_33_89 or k141_54_9 or k141_5_97

77. Cytidine transport via diffusion (extracellular to periplasm)
   Cytidine [extracellular space] <-> Cytidine [periplasm]
   Genes: k141_139_165 or k141_33_89 or k141_54_9 or k141_5_97

78. D-Alanine transport via diffusion (extracellular to periplasm)
   D-Alanine [extracellular space] <-> D-Alanine [periplasm]
   Genes: k141_139_165 or k141_33_89 or k141_54_9 or k141_5_97

79. DAMP transport via diffusion (extracellular to periplasm)
   DAMP [extracellular space] <-> DAMP [periplasm]
   Genes: k141_139_165 or k141_33_89 or k141_54_9 or k141_5_97

80. 1,5-Diaminopentane transport via diffusion (extracellular to periplasm)
   1,5-Diaminopentane [extracellular space] <-> 1,5-Diaminopentane [periplasm]
   Genes: k141_139_165 or k141_33_89 or k141_54_9 or k141_5_97

81. D-arabinose transport via diffusion (extracellular to periplasm)
   D Arabinose [extracellular space] <-> D Arabinose [periplasm]
   Genes: k141_139_165 or k141_33_89 or k141_54_9 or k141_5_97

82. Decanoate transport via diffusion (extracellular to periplasm)
   Decanoate (n-C10:0) [extracellular space] <-> Decanoate (n-C10:0) [periplasm]
   Genes: k141_139_165 or k141_33_89 or k141_54_9 or k141_5_97

83. DCMP transport via diffusion (extracellular to periplasm)
   DCMP [extracellular space] <-> DCMP [periplasm]
   Genes: k141_139_165 or k141_33_89 or k141_54_9 or k141_5_97

84. 2-dehydro-3-deoxy-D-gluconate transport via diffusion (extracellular to periplasm)
   2-Dehydro-3-deoxy-D-gluconate [extracellular space] <-> 2-Dehydro-3-deoxy-D-gluconate [periplasm]
   Genes: k141_139_165 or k141_33_89 or k141_54_9 or k141_5_97

85. DGMP transport via diffusion (extracellular to periplasm)
   DGMP [extracellular space] <-> DGMP [periplasm]
   Genes: k141_139_165 or k141_33_89 or k141_54_9 or k141_5_97

86. Deoxyguanosine transport via diffusion (extracellular to periplasm)
   Deoxyguanosine [extracellular space] <-> Deoxyguanosine [periplasm]
   Genes: k141_139_165 or k141_33_89 or k141_54_9 or k141_5_97

87. Dihydroxyacetone transport via diffusion (extracellular to periplasm)
   Dihydroxyacetone [extracellular space] <-> Dihydroxyacetone [periplasm]
   Genes: k141_139_165 or k141_33_89 or k141_54_9 or k141_5_97

88. DIMP transport via diffusion (extracellular to periplasm)
   DIMP C10H12N4O7P [extracellular space] <-> DIMP C10H12N4O7P [periplasm]
   Genes: k141_139_165 or k141_33_89 or k141_54_9 or k141_5_97

89. Deoxyinosine transport via diffusion (extracellular to periplasm)
   Deoxyinosine [extracellular space] <-> Deoxyinosine [periplasm]
   Genes: k141_139_165 or k141_33_89 or k141_54_9 or k141_5_97

90. Dimethyl sulfoxide transport via diffusion (extracellular to periplasm)
   Dimethyl sulfoxide [extracellular space] <-> Dimethyl sulfoxide [periplasm]
   Genes: k141_139_165 or k141_33_89 or k141_54_9 or k141_5_97

91. Dimethyl sulfide transport via diffusion (extracellular to periplasm)
   Dimethyl sulfide [extracellular space] <-> Dimethyl sulfide [periplasm]
   Genes: k141_139_165 or k141_33_89 or k141_54_9 or k141_5_97

92. Dopamine transport via diffusion (extracellular to periplasm)
   Dopamine [extracellular space] <-> Dopamine [periplasm]
   Genes: k141_139_165 or k141_33_89 or k141_54_9 or k141_5_97

93. Doxorubicin transport via diffusion (extracellular to periplasm)
   Doxorubicin [extracellular space] <-> Doxorubicin [periplasm]
   Genes: k141_139_165 or k141_33_89 or k141_54_9 or k141_5_97

94. Deoxyribose transport via diffusion extracellular to periplasm
   Deoxyribose [extracellular space] <-> Deoxyribose [periplasm]
   Genes: k141_139_165 or k141_33_89 or k141_54_9 or k141_5_97

95. D-serine transport via diffusion (extracellular to periplasm)
   D-Serine [extracellular space] <-> D-Serine [periplasm]
   Genes: k141_139_165 or k141_33_89 or k141_54_9 or k141_5_97

96. DTMP transport via diffusion (extracellular to periplasm)
   DTMP [extracellular space] <-> DTMP [periplasm]
   Genes: k141_139_165 or k141_33_89 or k141_54_9 or k141_5_97

97. DUMP transport via diffusion (extracellular to periplasm)
   DUMP [extracellular space] <-> DUMP [periplasm]
   Genes: k141_139_165 or k141_33_89 or k141_54_9 or k141_5_97

98. D-xylonate transport via diffusion (extracellular)
   D-Xylonate [extracellular space] <-> D-Xylonate [periplasm]
   Genes: k141_139_165 or k141_33_89 or k141_54_9

99. D-lactate transport via diffusion (extracellular to periplasm)
   D-Lactate [extracellular space] <-> D-Lactate [periplasm]
   Genes: k141_139_165 or k141_33_89 or k141_54_9 or k141_5_97

100. Ethanolamine transport via diffusion (extracellular)
   Ethanolamine [extracellular space] <-> Ethanolamine [periplasm]
   Genes: k141_139_165 or k141_33_89 or k141_54_9 or k141_5_97

101. Ethanesulfonate transport via diffusion (extracellular to periplasm)
   Ethanesulfonate [extracellular space] <-> Ethanesulfonate [periplasm]
   Genes: k141_139_165 or k141_33_89 or k141_54_9 or k141_5_97

102. Ethanol transport via diffusion (extracellular to periplasm)
   Ethanol [extracellular space] <-> Ethanol [periplasm]
   Genes: k141_139_165 or k141_33_89 or k141_54_9 or k141_5_97

103. Fructose 6-phosphate transport via diffusion (extracellular to periplasm)
   D-Fructose 6-phosphate [extracellular space] <-> D-Fructose 6-phosphate [periplasm]
   Genes: k141_139_165 or k141_33_89 or k141_54_9 or k141_5_97

104. Formaldehyde transport via diffusion (extracellular to periplasm)
   Formaldehyde [extracellular space] <-> Formaldehyde [periplasm]
   Genes: k141_139_165 or k141_33_89 or k141_54_9 or k141_5_97

105. Iron (II) transport via diffusion (extracellular to periplasm)
   Fe2+ [extracellular space] <-> Fe2+ [periplasm]
   Genes: k141_139_165 or k141_33_89 or k141_49_66 or k141_54_9 or k141_5_97

106. Iron (III) transport via diffusion (extracellular to periplasm)
   Iron (Fe3+) [extracellular space] <-> Iron (Fe3+) [periplasm]
   Genes: k141_139_165 or k141_33_89 or k141_54_9 or k141_5_97

107. Formamide transport via diffusion extracellular to periplasm
   Formamide [extracellular space] <-> Formamide [periplasm]
   Genes: k141_139_165 or k141_33_89 or k141_54_9 or k141_5_97

108. Formate transport via diffusion (extracellular to periplasm)
   Formate [extracellular space] <-> Formate [periplasm]
   Genes: k141_139_165 or k141_33_89 or k141_54_9 or k141_5_97

109. Fructoselysine transporter via diffusion (extracellular)
   Fructoselysine [extracellular space] <-> Fructoselysine [periplasm]
   Genes: k141_139_165 or k141_33_89 or k141_54_9 or k141_5_97

110. D-fructuronate transport via diffusion (extracellular)
   D-Fructuronate [extracellular space] <-> D-Fructuronate [periplasm]
   Genes: k141_139_165 or k141_33_89 or k141_54_9 or k141_5_97

111. D-fructose transport via diffusion (extracellular to periplasm)
   D-Fructose [extracellular space] <-> D-Fructose [periplasm]
   Genes: k141_139_165 or k141_33_89 or k141_54_9 or k141_5_97

112. L-fucose transport via diffusion (extracellular to periplasm)
   L-Fucose [extracellular space] <-> L-Fucose [periplasm]
   Genes: k141_139_165 or k141_33_89 or k141_54_9 or k141_5_97

113. Fumarate transport via diffusion (extracellular to periplasm)
   Fumarate [extracellular space] <-> Fumarate [periplasm]
   Genes: k141_139_165 or k141_33_89 or k141_54_9 or k141_5_97

114. Fusidic acid transport via diffusion (extracellular to periplasm)
   Fusidic acid [extracellular space] <-> Fusidic acid [periplasm]
   Genes: k141_139_165 or k141_33_89 or k141_54_9 or k141_5_97

115. D-glucose 1-phosphate transport via diffusion
   D-Glucose 1-phosphate [extracellular space] <-> D-Glucose 1-phosphate [periplasm]
   Genes: k141_139_165 or k141_33_89 or k141_54_9 or k141_5_97

116. Glycero-3-phosphocholine transport via diffusion (extracellular to periplasm)
   Sn-Glycero-3-phosphocholine [extracellular space] <-> Sn-Glycero-3-phosphocholine [periplasm]
   Genes: k141_139_165 or k141_33_89 or k141_54_9 or k141_5_97

117. Glycero-3-phosphoethanolamine transport via diffusion (extracellular to periplasm)
   Sn-Glycero-3-phosphoethanolamine [extracellular space] <-> Sn-Glycero-3-phosphoethanolamine [periplasm]
   Genes: k141_139_165 or k141_33_89 or k141_54_9 or k141_5_97

118. Glycerophoglycerol transport via diffusion (extracellular to periplasm)
   Glycerophosphoglycerol [extracellular space] <-> Glycerophosphoglycerol [periplasm]
   Genes: k141_139_165 or k141_33_89 or k141_54_9 or k141_5_97

119. Glycero-3-phospho-1-inositol transport via diffusion (extracellular to periplasm)
   Sn-Glycero-3-phospho-1-inositol [extracellular space] <-> Sn-Glycero-3-phospho-1-inositol [periplasm]
   Genes: k141_139_165 or k141_33_89 or k141_54_9 or k141_5_97

120. Glycerophosphserine transport via diffusion (extracellular to periplasm)
   Glycerophosphoserine [extracellular space] <-> Glycerophosphoserine [periplasm]
   Genes: k141_139_165 or k141_33_89 or k141_54_9 or k141_5_97

121. Glucose 6-phosphate transport via diffusion (extracellular to periplasm)
   D-Glucose 6-phosphate [extracellular space] <-> D-Glucose 6-phosphate [periplasm]
   Genes: k141_139_165 or k141_33_89 or k141_54_9 or k141_5_97

122. D-galactose 1-phosphate transport via diffusion (extracellular to periplasm)
   Alpha-D-Galactose 1-phosphate [extracellular space] <-> Alpha-D-Galactose 1-phosphate [periplasm]
   Genes: k141_139_165 or k141_33_89 or k141_54_9 or k141_5_97

123. D Galactosamine transport transport via diffusion extracellular to periplasm
   D Galactosamine C6H13NO5 [extracellular space] <-> D Galactosamine C6H13NO5 [periplasm]
   Genes: k141_139_165 or k141_33_89 or k141_54_9 or k141_5_97

124. Beta D-galactose transport via diffusion (extracellular to periplasm)
   Beta D-Galactose [extracellular space] <-> Beta D-Galactose [periplasm]
   Genes: k141_139_165 or k141_33_89 or k141_54_9 or k141_5_97

125. L-galactonate transport via diffusion (extracellular to periplasm)
   L-Galactonate [extracellular space] <-> L-Galactonate [periplasm]
   Genes: k141_139_165 or k141_33_89 or k141_54_9 or k141_5_97

126. D-galactonate transport via diffusion (extracellular to periplasm)
   D-Galactonate [extracellular space] <-> D-Galactonate [periplasm]
   Genes: k141_139_165 or k141_33_89 or k141_54_9 or k141_5_97

127. D-galactarte transport via diffusion (extracellular to periplasm)
   D-Galactarate [extracellular space] <-> D-Galactarate [periplasm]
   Genes: k141_139_165 or k141_33_89 or k141_54_9 or k141_5_97

128. Galactitol transport via diffusion (extracellular to periplasm)
   Galactitol [extracellular space] <-> Galactitol [periplasm]
   Genes: k141_139_165 or k141_33_89 or k141_54_9 or k141_5_97

129. D-galacturonate transport via diffusion (extracellular to periplasm)
   D-Galacturonate [extracellular space] <-> D-Galacturonate [periplasm]
   Genes: k141_139_165 or k141_33_89 or k141_54_9 or k141_5_97

130. D-galactose transport via diffusion (extracellular to periplasm)
   D-Galactose [extracellular space] <-> D-Galactose [periplasm]
   Genes: k141_139_165 or k141_33_89 or k141_54_9 or k141_5_97

131. D-glucosamine 6-phosphate transport via diffusion (extracellular to periplasm)
   D-Glucosamine 6-phosphate [extracellular space] <-> D-Glucosamine 6-phosphate [periplasm]
   Genes: k141_139_165 or k141_33_89 or k141_54_9 or k141_5_97

132. D-glucosamine transport via diffusion (extracellular to periplasm)
   D-Glucosamine [extracellular space] <-> D-Glucosamine [periplasm]
   Genes: k141_139_165 or k141_33_89 or k141_54_9 or k141_5_97

133. Gamma-butyrobetaine transport via diffusion (extracellular to periplasm)
   Gamma-butyrobetaine [extracellular space] <-> Gamma-butyrobetaine [periplasm]
   Genes: k141_139_165 or k141_33_89 or k141_54_9 or k141_5_97

134. GDP transport via diffusion (extracellular to periplasm)
   GDP [extracellular space] <-> GDP [periplasm]
   Genes: k141_139_165 or k141_33_89 or k141_54_9 or k141_5_97

135. D-gluconate transport via diffusion (extracellular to periplasm)
   D-Gluconate [extracellular space] <-> D-Gluconate [periplasm]
   Genes: k141_139_165 or k141_33_89 or k141_54_9 or k141_5_97

136. D-glucarate transport via diffusion (extracellular to periplasm)
   D-Glucarate [extracellular space] <-> D-Glucarate [periplasm]
   Genes: k141_139_165 or k141_33_89 or k141_54_9 or k141_5_97

137. D-glucuronate 1-phosphate transport via diffusion (extracellular to periplasm)
   D-Glucuronate 1-phosphate [extracellular space] <-> D-Glucuronate 1-phosphate [periplasm]
   Genes: k141_139_165 or k141_33_89 or k141_54_9 or k141_5_97

138. D-glucuronat transport via diffusion (extracellular to periplasm)
   D-Glucuronate [extracellular space] <-> D-Glucuronate [periplasm]
   Genes: k141_139_165 or k141_33_89 or k141_54_9 or k141_5_97

139. Glucose transport via diffusion (extracellular to periplasm)
   D-Glucose [extracellular space] <-> D-Glucose [periplasm]
   Genes: k141_139_165 or k141_33_89 or k141_54_9 or k141_5_97

140. L-glutamine transport via diffusion (extracellular to periplasm)
   L-Glutamine [extracellular space] <-> L-Glutamine [periplasm]
   Genes: k141_139_165 or k141_33_89 or k141_54_9 or k141_5_97